AGORA2 Escherichia coli KTE76: Tryptophan metabolism
Organism: Escherichia coli KTE76
18 reactions and 28 genes.

1. 5-Hydroxy-L-Tryptophan Decarboxy-Lyase, EC 4.1.1.28
   5-hydroxy-L-tryptophan + H+ -> CO2 + Serotonin  (cytosol)
   Genes: WP_001005579.1 or A1UO_RS03995
   MetaNetX MNXR95078

2. 5-Hydroxykynurenamine Decarboxy-Lyase, EC 4.1.1.28
   5-hydroxykynurenine + H+ -> 5-Hydroxykynurenamine + CO2  (cytosol)
   Genes: WP_001005579.1 or A1UO_RS03995
   MetaNetX MNXR279

3. Acetyl Coenzyme A C-Acetyltransferase, EC 2.3.1.9
   2 Acetyl-CoA <-> Acetoacetyl-CoA + CoA  (cytosol)
   Genes: (A1UO_RS13160 or WP_000531924.1 or A1UO_RS04635 or A1UO_RS12590 or WP_001551989.1) or (A1UO_RS13160 or WP_000786551.1 or A1UO_RS10325 or WP_000656041.1 or A1UO_RS04635 or A1UO_RS12590)
   Rhea 21039; KEGG R00238; MetaNetX MNXR95194

4. anthranilate synthase, EC 4.1.3.27
   chorismate + L-glutamine -> anthranilate + L-glutamate + H+ + Pyruvate  (cytosol)
   Genes: 1182683.3.1371_1.peg
   MetaNetX MNXR32743

5. anthranilate phosphoribosyltransferase, EC 2.4.2.18
   anthranilate + 5-Phospho-alpha-D-ribose 1-diphosphate -> Diphosphate + N-(5-Phospho-D-ribosyl)anthranilate  (cytosol)
   Genes: 1182683.3.1370_5.peg
   MetaNetX MNXR68365

6. phosphoribosylanthranilate isomerase, EC 5.3.1.24
   N-(5-Phospho-D-ribosyl)anthranilate <-> 1-(2-Carboxyphenylamino)-1-deoxy-D-ribulose 5-phosphate  (cytosol)
   Genes: 1182683.3.1369_9_6.peg
   MetaNetX MNXR4422

7. indole-3-glycerol-phosphate synthase, EC 4.1.1.48
   1-(2-Carboxyphenylamino)-1-deoxy-D-ribulose 5-phosphate + H+ -> C-(3-Indolyl)-glycerol 3-phosphate + CO2 + H2O  (cytosol)
   Genes: 1182683.3.1369_9_6.peg
   MetaNetX MNXR3091

8. tryptophan synthase (indoleglycerol phosphate), EC 4.2.1.20
   C-(3-Indolyl)-glycerol 3-phosphate + L-serine -> Glyceraldehyde 3-phosphate + H2O + L-tryptophan  (cytosol)
   Genes: 1182683.3.1367_10.peg or 1182683.3.1368_11.peg
   MetaNetX MNXR7565

9. (1S,2R)-1-C-(indol-3-yl)glycerol 3-phosphate, EC 4.2.1.20
   C-(3-Indolyl)-glycerol 3-phosphate <-> Glyceraldehyde 3-phosphate + Indole  (cytosol)
   Genes: (A1UO_RS18120 and A1UO_RS18125) or A1UO_RS22875
   MetaNetX MNXR9546

10. tryptophan synthase (indole), EC 4.2.1.122, 4.2.1.20
   Indole + L-serine -> H2O + L-tryptophan  (cytosol)
   Genes: (A1UO_RS18125 and A1UO_RS18120) or A1UO_RS22875

11. L-Tryptophan Decarboxy-Lyase, EC 4.1.1.28
   H+ + L-tryptophan -> CO2 + Tryptamine  (cytosol)
   Genes: A1UO_RS03995 or WP_001005579.1
   Rhea 30342; KEGG R00685; MetaNetX MNXR101250

12. Tryptophan 2-monooxygenase, EC 1.13.12.3
   O2 + L-tryptophan -> CO2 + H2O + Indole-3-acetamide  (cytosol)
   MetaNetX MNXR7538

13. Tryptophanase (L-tryptophan) irreversible
   H2O + L-tryptophan -> Indole + Ammonium + Pyruvate  (cytosol)

14. anthranilate synthase 2, EC 4.1.3.27
   chorismate + Ammonium -> anthranilate + H2O + H+ + Pyruvate  (cytosol)
   Genes: (A1UO_RS18110 and A1UO_RS18105) or (A1UO_RS23040 or WP_000052204.1)
   MetaNetX MNXR81688

15. 5-(2-Formylethyl)-4,6-dihydroxypicolinate: NADP+ Oxidoreductase
   5-(beta-Formylethyl)-4,6-dihydroxypicolinate + H2O + NADP+ <-> 5-(beta-Carboxyethyl)-4,6-dihydroxypicolinate + 2 H+ + NADPH  (cytosol)
   Genes: WP_001289165.1 or WP_000799961.1 or A1UO_RS06835

16. 5-(2-Formylethyl)-4,6-dihydroxypicolinate: NAD+ Oxidoreductase
   5-(beta-Formylethyl)-4,6-dihydroxypicolinate + H2O + NAD+ <-> 5-(beta-Carboxyethyl)-4,6-dihydroxypicolinate + 2 H+ + NADH  (cytosol)
   Genes: WP_000799961.1 or WP_001289165.1 or A1UO_RS06835

17. Catalase, EC 1.11.1.6
   2 3-hydroxyanthranilate + 4 O2 -> Cinnavalininate + 2 Hydrogen peroxide + 4 H+ + 2 superoxide  (cytosol)
   Genes: A1UO_RS04060 or A1UO_RS15810
   KEGG R02670

18. Picolinic Acid Decarboxylase, EC 4.1.1.45
   cis,cis-2-amino-3-(3-oxoprop-1-enyl)but-2-enedioate + H+ -> 2-aminomuconate 6-semialdehyde(1-) + CO2  (cytosol)
   Genes: WP_001551762.1
   Rhea 16560; KEGG R04323; MetaNetX MNXR102410

Genes: WP_001005579.1, A1UO_RS03995, A1UO_RS13160, WP_000531924.1, A1UO_RS04635, A1UO_RS12590, WP_001551989.1, WP_000786551.1, A1UO_RS10325, WP_000656041.1, 1182683.3.1370_5.peg, 1182683.3.1371_1.peg, A1UO_RS18110, A1UO_RS18105, A1UO_RS23040, WP_000052204.1, WP_001289165.1, WP_000799961.1, A1UO_RS06835, A1UO_RS04060, A1UO_RS15810, 1182683.3.1369_9_6.peg, WP_001551762.1, 1182683.3.1367_10.peg, 1182683.3.1368_11.peg, A1UO_RS18125, A1UO_RS18120, A1UO_RS22875